One subsystem of 1196178.3 (emmamglass/PATHGENN), a genome-scale metabolic model of Listeria monocytogenes serotype 1/2a str. 98-2035: 5 reactions and 18 genes.
The model file names no subsystems; reactions are grouped by the subsystem or pathway that their identifiers have in BiGG, VMH, KEGG or MetaCyc, so a group may be only a fragment of its pathway.
Identifiers like bthv:CQJ30_07105 are KEGG genes, often of other species, which seem to stand in for this genome's matching genes.

- 5-Amino-6--5-phosphoribitylaminouracil + H2O -> Phosphate + 4--1-D-Ribitylamino-5-aminouracil in the cytosol. 5-amino-6-(5-phosphoribitylamino)uracil phosphatase (EC 3.1.3.-, 3.1.3.104), encoded by bthv:CQJ30_07105 or bht:DIC78_04025 or sarl:SAP2_04010 or scoh:BZ166_00935 or lmn:LM5578_2465 or erm:EYR00_04730 or bse:Bsel_1521 or sxl:SXYLSMQ121_1801 or vhl:BME96_13595 or lwi:UE46_13410 or grc:GI584_04665 or bacq:DOE78_13135 or bgy:BGLY_4233 or nge:Natgr_0733.
- 3 H2O + GTP -> 2,5-Diamino-6-(5'-phosphoribosylamino)-4-pyrimidineone + PPi + Formate + 3 H+ in the cytosol. GTP 7,8-8,9-dihydrolase (diphosphate-forming) (EC 3.5.4.25), encoded by arn:CGK93_10245.
- FMN + H2O -> Riboflavin + Phosphate + H+ in the cytosol. Fmn Hydrolase (EC 3.1.3.-, 3.1.3.102, 3.1.3.2), encoded by sarl:SAP2_04010 or erm:EYR00_04730 or nge:Natgr_0733.
- ATP + Riboflavin <-> ADP + FMN in the cytosol. ATP:riboflavin 5'-phosphotransferase (EC 2.7.1.26), encoded by lmn:LM5578_1468 or sbr:SY1_23010 or hmn:HM131_20330.
- ATP + FMN -> FAD + PPi in the cytosol. ATP:FMN adenylyltransferase (EC 2.7.7.2), encoded by lmn:LM5578_1468 or sbr:SY1_23010 or hmn:HM131_20330.

Genes: bthv:CQJ30_07105, bht:DIC78_04025, sarl:SAP2_04010, scoh:BZ166_00935, lmn:LM5578_2465, erm:EYR00_04730, bse:Bsel_1521, sxl:SXYLSMQ121_1801, vhl:BME96_13595, lwi:UE46_13410, grc:GI584_04665, bacq:DOE78_13135, bgy:BGLY_4233, nge:Natgr_0733, lmn:LM5578_1468, sbr:SY1_23010, hmn:HM131_20330, arn:CGK93_10245

Subsystem: Riboflavin metabolism